One subsystem of Lactobacillus reuteri strain 103o (Tjmoutinho/Lactobacillus), a genome-scale metabolic model of Limosilactobacillus reuteri: 9 reactions and 8 genes.
The model file names no subsystems; reactions are grouped by the subsystem or pathway that their identifiers have in BiGG, VMH, KEGG or MetaCyc, so a group may be only a fragment of its pathway.

- ATP + Mevalonic acid <-> ADP + H+ + 5-phosphomevalonate in the cytosol. ATP:(R)-mevalonate 5-phosphotransferase (EC 2.7.1.36), encoded by 1598_._346_._peg_._461 or 1598_._346_._peg_._468.
- ATP + H+ + 5-phosphomevalonate <-> ADP + 5-diphosphomevalonate in the cytosol. ATP:(R)-5-phosphomevalonate phosphotransferase (EC 2.7.4.2), encoded by 1598_._346_._peg_._463.
- ATP + 5-diphosphomevalonate -> ADP + Phosphate + CO2 + Isopentenyldiphosphate in the cytosol. ATP:(R)-5-diphosphomevalonate carboxy-lyase (adding ATP; isopentenyl-diphosphate-forming) (EC 4.1.1.33), encoded by 1598_._346_._peg_._462.
- Isopentenyldiphosphate <-> DMAPP in the cytosol. Isopentenyl-diphosphate delta3-delta2-isomerase (EC 5.3.3.2), encoded by 1598_._346_._peg_._464.
- Isopentenyldiphosphate + DMAPP -> PPi + H+ + Geranyldiphosphate in the cytosol. Dimethylallyl-diphosphate:isopentenyl-diphosphate (EC 2.5.1.1), encoded by 1598_._346_._peg_._1821.
- Isopentenyldiphosphate + Geranyldiphosphate -> PPi + H+ + Farnesyldiphosphate in the cytosol. Geranyl-diphosphate:isopentenyl-diphosphate geranyltrans-transferase (EC 2.5.1.10), encoded by 1598_._346_._peg_._1821 or 1598_._346_._peg_._1821.
- 8 Isopentenyldiphosphate + Farnesyldiphosphate <-> 8 PPi + 8 H+ + Bactoprenyl diphosphate in the cytosol. Undecaprenyl diphosphate synthase (EC 2.5.1.31), encoded by 1598_._346_._peg_._1475.
- 3 Isopentenyldiphosphate + Farnesyldiphosphate -> 3 PPi + 3 H+ + all-trans-Hexaprenyl diphosphate in the cytosol. (2E,6E)-farnesyl-diphosphate:isopentenyl-diphosphate farnesyltranstransferase (adding 3 isopentenyl units) (EC 2.5.1.83), no gene assigned.
- 2 NAD + CoA + Mevalonic acid <-> 2 NADH + 2 H+ + HMG-CoA in the cytosol. (R)-Mevalonate:NAD+ oxidoreductase (CoA-acetylating) (EC 1.1.1.88), encoded by 1598_._346_._peg_._2070.

Subsystem: Terpenoid backbone biosynthesis